# Biotin metabolism - Corynebacterium diphtheriae HC01
KEGG pathway cdt00780
Organism: Corynebacterium diphtheriae HC01 (Prokaryotes > Bacteria > Actinomycetota > Corynebacterium)
Derived from the reference map by orthology, which does not show that the pathway is active here.
Class: Metabolism > Metabolism of cofactors and vitamins

Biotin (vitamin H or vitamin B7) is the essential cofactor of biotin-dependent carboxylases, such as pyruvate carboxylase and acetyl-CoA carboxylase. Mammals cannot synthesize biotin, while in bacteria, fungi, and plants it is synthesized from pimelate thioester through different pathways. In E. coli and many organisms, pimelate thioester is derived from malonyl-ACP. The pathway starts with the methylation to malonyl-ACP methyl ester, followed by the fatty acid chain elongation cycle to form pimeloyl-ACP methyl ester, which is then demethylated to form pimeloyl-ACP. Pimeloyl-ACP is converted to biotin through the final four steps in the biotin bicyclic ring assembly, which are conserved among biotin-producing organisms. In B. subtilis, biotin is derived from pimeloyl-ACP formed by oxidative cleavage of long-chain acyl-ACPs. Some bacteria synthesize biotin from pimeloyl-CoA derived from pimelate. Biotin is covalently attached to biotin-dependent carboxylase by biotin protein ligase, also known as holocarboxylase synthase in mammals, to form an active holocarboxylase. After degradation of the biotinylated carboxylase into biocytin, it is further degraded by biotinidase to release free biotin, which is recycled in holocarboxylase synthesis. Biotin is catabolized by beta-oxidation of the valeric acid side chain or oxidation of sulfur in the heterocyclic ring.

Biotin biosynthesis, pimeloyl-ACP/CoA => biotin (module M00123, complete in this genome)
1. Pimeloyl-[acyl-carrier protein] => 8-Amino-7-oxononanoate. Pimeloyl-[acyl-carrier protein] + L-Alanine <=> 8-Amino-7-oxononanoate + Acyl-carrier protein + CO2 (R10124, EC 2.3.1.47). Catalysed by 8-amino-7-oxononanoate synthase: CDHC01_1324.
2. New starting compound: Pimeloyl-CoA => 8-Amino-7-oxononanoate. Pimeloyl-CoA + L-Alanine <=> 8-Amino-7-oxononanoate + CoA + CO2 (R03210, EC 2.3.1.47). Catalysed by 8-amino-7-oxononanoate synthase: CDHC01_1324.
3. 8-Amino-7-oxononanoate => 7,8-Diaminononanoate. S-Adenosyl-L-methionine + 8-Amino-7-oxononanoate <=> S-Adenosyl-4-methylthio-2-oxobutanoate + 7,8-Diaminononanoate (R03231, EC 2.6.1.62). Catalysed by adenosylmethionine---8-amino-7-oxononanoate aminotransferase: bioA (CDHC01_1120).
4. 7,8-Diaminononanoate => Dethiobiotin. ATP + 7,8-Diaminononanoate + CO2 <=> ADP + Orthophosphate + Dethiobiotin (R03182, EC 6.3.3.3). Catalysed by dethiobiotin synthetase: bioD1 (CDHC01_1118), bioD (CDHC01_1121).
5. Dethiobiotin => Biotin. Dethiobiotin + Sulfur donor + 2 S-Adenosyl-L-methionine + 2 e- + 2 H+ <=> Biotin + 2 L-Methionine + 2 5'-Deoxyadenosine (R01078, EC 2.8.1.6). Catalysed by biotin synthase: bioB (CDHC01_0102), CDHC01_1035.

Further reactions
  Pimelate => Pimeloyl-CoA. ATP + Pimelate + CoA <=> AMP + Diphosphate + Pimeloyl-CoA (R03209, EC 6.2.1.14). Catalysed by 6-carboxyhexanoate--CoA ligase: CDHC01_1323.
  8-Amino-7-(carboxyamino)nonanoate => Dethiobiotin. 8-Amino-7-(carboxyamino)nonanoate + ATP <=> Dethiobiotin + ADP + Orthophosphate (R12934, EC 6.3.3.3). Catalysed by dethiobiotin synthetase: bioD1, bioD.
  Biotin => Biotinyl-5'-AMP. ATP + Biotin <=> Diphosphate + Biotinyl-5'-AMP (R01074, EC 6.3.4.15). Catalysed by BirA family transcriptional regulator, biotin operon repressor / biotin---[acetyl-CoA-carboxylase] ligase: birA (CDHC01_0600).
  Biotinyl-5'-AMP => Holo-[carboxylase]. Biotinyl-5'-AMP + Apo-[carboxylase] <=> AMP + Holo-[carboxylase] (R05145, EC 6.3.4.15). Catalysed by BirA family transcriptional regulator, biotin operon repressor / biotin---[acetyl-CoA-carboxylase] ligase: birA.

Modules complete in this genome
  Biotin biosynthesis, pimeloyl-ACP/CoA => biotin (M00123)
  Biotin biosynthesis, BioW pathway, pimelate => pimeloyl-CoA => biotin (M00577)
